Generated by homology with MetaCyc database (JunGeng/Microbiota-D3): octanoyl-[acyl-carrier protein] biosynthesis (mitochondria, yeast)
Organism: Fusobacterium mortiferum ATCC 9817
3 reactions and 3 genes.

1. malonyl CoA-acyl carrier protein transacylase;[acyl-carrier-protein] S-malonyltransferase;[acp] S-malonyltransferase;malonyl-CoA:ACP transacylase;[acyl-carrier protein] S-malonyltransferase;malonyl CoA-acyl carrier protein transacylase, mitochondrial;malonyl-CoA:[acyl-carrier protein] S-malonyltransferase, EC 2.3.1.86, 2.3.1.85, 2.3.1.39
   Acyl carrier protein + malonyl-CoA → CoA + Malonyl-acyl-carrierprotein-  (system)
   Genes: fabD [WP_005883393.1]

2. acetoacetyl-[acp] reductase;acetoacyl-[acp] reductase;acetoacetyl-[acyl-carrier-protein]:NADPH+ oxidoreductase;acetoacetyl-[acyl-carrier protein] reductase;3-oxoacyl-[acyl-carrier-protein] reductase, EC 2.3.1.86, 2.3.1.85, 1.1.1.100
   Acetoacetyl-ACP + NADPH + H+ → Beta-3-hydroxybutyryl-ACPs + NADP+  (system)
   Genes: fabG [WP_005885562.1]

3. 3-hydroxyacyl-ACP dehydratase, mitochondrial;(3R)-3-hydroxybutanoyl-[acyl-carrier-protein] dehydrase;(R)-3-hydroxybutanoyl-[acyl-carrier protein] hydro-lyase;(R)-3-hydroxybutanoyl-[acp] dehydratase;(3R)-3-hydroxybutanoyl-[acyl-carrier protein] dehydratase, EC 2.3.1.86, 2.3.1.85, 4.2.1.59
   Beta-3-hydroxybutyryl-ACPs → Crotonyl-ACPs + H2O  (system)
   Genes: fabZ [WP_005886669.1]